KBase model GCF_000835165.1: Fatty Acid Degradation
Organism: Corynebacterium marinum DSM 44953
4 reactions and 7 genes.
The model file names no subsystems; reactions are grouped by the subsystem or pathway that their identifiers have in BiGG, VMH, KEGG or MetaCyc, so a group may be only a fragment of its pathway.

- 2 Acetyl-CoA <-> CoA + Acetoacetyl-CoA in the cytosol. Acetyl-CoA:acetyl-CoA C-acetyltransferase (EC 2.3.1.9), encoded by (B840_RS12015 and B840_RS09470) or (B840_RS12015 and B840_RS10875).
- (S)-3-Hydroxybutyryl-CoA <-> H2O + Crotonyl-CoA in the cytosol. (S)-3-Hydroxybutanoyl-CoA hydro-lyase (EC 4.2.1.-, 4.2.1.17, 4.2.1.55), encoded by B840_RS02535 and B840_RS12010 and B840_RS12020 and B840_RS06605.
- 6 NADH + NADP + 7 Acetyl-CoA + 6 H2O2 + 6 H+ -> 6 H2O + 6 NAD + NADPH + 6 O2 + 6 CoA + Tetradecenoyl-CoA in the cytosol. fatty acid oxidation (double bonds on even num. carbon), peroxisomal, no gene assigned.
- 8 NADH + NADP + 9 Acetyl-CoA + 8 H2O2 + 8 H+ -> 8 H2O + 8 NAD + NADPH + 8 O2 + 8 CoA + Octadecenoyl-CoA in the cytosol. Fatty acid oxidation (double bond on even num. carbon), peroxisomal, no gene assigned.

Genes: B840_RS12015, B840_RS09470, B840_RS10875, B840_RS02535, B840_RS12010, B840_RS12020, B840_RS06605